One subsystem of blankName (saracardoso/Metabolic_Models), a genome-scale metabolic model of Homo sapiens: 62 reactions and 71 genes.

- 2 H+ + O2 + testosterone => 19-hydroxytestosterone + H2O in the cytosol. MAR02029 (EC 1.14.14.1), encoded by CYP3A43 or CYP2D6 or CYP3A5 or CYP2C18 or CYP2E1 or CYP2J2 or CYP19A1 or CYP1B1 or CYP2C9 or CYP2C8 or CYP1A1 or CYP1A2 or CYP4B1 or CYP2U1 or CYP3A4 or CYP3A7 or CYP2C19 or CYP2S1 or CYP4F11 or CYP4Z1 or CYP4F12 or CYP4X1 or CYP4F8 or CYP2B6 or CYP2F1 or CYP2A13 or CYP2A7 or CYP2A6 or CYP3A7-CYP3A51P. Closed in the default model.
- 19-hydroxytestosterone + 2 H+ + O2 => 19-oxo-testosterone + 2 H2O in the cytosol. MAR02030 (EC 1.14.14.1), encoded by CYP3A43 or CYP2D6 or CYP3A5 or CYP2C18 or CYP2E1 or CYP2J2 or CYP19A1 or CYP1B1 or CYP2C9 or CYP2C8 or CYP1A1 or CYP1A2 or CYP4B1 or CYP2U1 or CYP3A4 or CYP3A7 or CYP2C19 or CYP2S1 or CYP4F11 or CYP4Z1 or CYP4F12 or CYP4X1 or CYP4F8 or CYP2B6 or CYP2F1 or CYP2A13 or CYP2A7 or CYP2A6 or CYP3A7-CYP3A51P. Closed in the default model.
- 19-oxo-testosterone + NADPH + O2 => estradiol-17beta + formate + H2O + NADP+ in the cytosol. MAR02031 (EC 1.14.14.1), encoded by CYP3A43 or CYP2D6 or CYP3A5 or CYP2C18 or CYP2E1 or CYP2J2 or CYP19A1 or CYP1B1 or CYP2C9 or CYP2C8 or CYP1A1 or CYP1A2 or CYP4B1 or CYP2U1 or CYP3A4 or CYP3A7 or CYP2C19 or CYP2S1 or CYP4F11 or CYP4Z1 or CYP4F12 or CYP4X1 or CYP4F8 or CYP2B6 or CYP2F1 or CYP2A13 or CYP2A7 or CYP2A6 or CYP3A7-CYP3A51P. Closed in the default model.
- estradiol-17beta + H+ + NADPH + O2 => 2-hydroxyestradiol-17beta + H2O + NADP+ in the cytosol. MAR02042 (EC 1.14.14.1), encoded by CYP3A43 or CYP2D6 or CYP3A5 or CYP2C18 or CYP2E1 or CYP2J2 or CYP19A1 or CYP1B1 or CYP2C9 or CYP2C8 or CYP1A1 or CYP1A2 or CYP4B1 or CYP2U1 or CYP3A4 or CYP3A7 or CYP2C19 or CYP2S1 or CYP4F11 or CYP4Z1 or CYP4F12 or CYP4X1 or CYP4F8 or CYP2B6 or CYP2F1 or CYP2A13 or CYP2A7 or CYP2A6. PMID 9380738.
- 2-hydroxy-3-methoxy-17beta-estradiol + H+ + SAH <=> 2-hydroxyestradiol-17beta + SAM in the cytosol. MAR02044 (EC 2.1.1.6), encoded by COMT or LRRC51 or TOMT. PMID 9380738, 11559542, 9380738, 11559542, 11559542, 9380738, 9380738, 11559542.
- 2-hydroxyestradiol-17beta + SAM <=> 2-methoxyestradiol-17beta + H+ + SAH in the cytosol. MAR02045 (EC 2.1.1.6), encoded by COMT or LRRC51 or TOMT. PMID 11559542.
- 17beta-estradiol-2,3-semiquinone + 2 H2O <=> 2-hydroxyestradiol-17beta + H+ + H2O2 in the cytosol. MAR02099 (EC 1.11.1.7, 1.11.1.8, 1.11.2.2), encoded by MPO or TPO or PRDX6 or EPX or LPO.
- estradiol-17beta + H+ + NADPH + O2 => 4-hydroxy-17beta-estradiol + H2O + NADP+ in the cytosol. MAR02046 (EC 1.14.13.67), encoded by CYP3A4. PMID 1449532, 9380738, 9380738, 1449532, 1449532, 9380738, 9380738, 1449532. Closed in the default model.
- 4-hydroxy-17beta-estradiol + SAM <=> 4-methoxy-17beta-estradiol + H+ + SAH in the cytosol. MAR02048 (EC 2.1.1.6), encoded by COMT or LRRC51 or TOMT. PMID 9380738, 11559542, 11559542, 11559542, 11559542, 9380738, 9380738, 9380738.
- 17beta-estradiol-3,4-semiquinone + 2 H2O <=> 4-hydroxy-17beta-estradiol + H2O2 in the cytosol. MAR02088 (EC 1.11.1.7, 1.11.1.8, 1.11.2.2), encoded by MPO or TPO or PRDX6 or EPX or LPO.
- 4-androstene-3,17-dione + 2 H+ + O2 => 19-hydroxyandrostenedione + H2O in the cytosol. MAR02032 (EC 1.14.14.1), encoded by CYP3A43 or CYP2D6 or CYP3A5 or CYP2C18 or CYP2E1 or CYP2J2 or CYP19A1 or CYP1B1 or CYP2C9 or CYP2C8 or CYP1A1 or CYP1A2 or CYP4B1 or CYP2U1 or CYP3A4 or CYP3A7 or CYP2C19 or CYP2S1 or CYP4F11 or CYP4Z1 or CYP4F12 or CYP4X1 or CYP4F8 or CYP2B6 or CYP2F1 or CYP2A13 or CYP2A7 or CYP2A6 or CYP3A7-CYP3A51P. Closed in the default model.
- 19-hydroxyandrostenedione + 2 H+ + O2 => 19-oxoandrostenedione + 2 H2O in the cytosol. MAR02033 (EC 1.14.14.1), encoded by CYP3A43 or CYP2D6 or CYP3A5 or CYP2C18 or CYP2E1 or CYP2J2 or CYP19A1 or CYP1B1 or CYP2C9 or CYP2C8 or CYP1A1 or CYP1A2 or CYP4B1 or CYP2U1 or CYP3A4 or CYP3A7 or CYP2C19 or CYP2S1 or CYP4F11 or CYP4Z1 or CYP4F12 or CYP4X1 or CYP4F8 or CYP2B6 or CYP2F1 or CYP2A13 or CYP2A7 or CYP2A6 or CYP3A7-CYP3A51P. Closed in the default model.
- 19-oxoandrostenedione + NADPH + O2 => estrone + formate + H2O + NADP+ in the cytosol. MAR02034 (EC 1.14.14.1), encoded by CYP3A43 or CYP2D6 or CYP3A5 or CYP2C18 or CYP2E1 or CYP2J2 or CYP19A1 or CYP1B1 or CYP2C9 or CYP2C8 or CYP1A1 or CYP1A2 or CYP4B1 or CYP2U1 or CYP3A4 or CYP3A7 or CYP2C19 or CYP2S1 or CYP4F11 or CYP4Z1 or CYP4F12 or CYP4X1 or CYP4F8 or CYP2B6 or CYP2F1 or CYP2A13 or CYP2A7 or CYP2A6 or CYP3A7-CYP3A51P. Closed in the default model.
- estrone + H+ + NADPH => estradiol-17beta + NADP+ in the cytosol. MAR02036 (EC 1.1.1.62), encoded by HSD17B6 or HSD17B2 or HSD17B1 or HSD17B7 or HSD17B12 or HSD17B11 or HSD17B8. PMID 19027824. Closed in the default model.
- estrone + PAPS => estrone 3-sulfate + H+ + PAP in the cytosol. MAR02037 (EC 2.8.2.4), encoded by SULT1E1 or SULT1A1 or SULT1A3. Closed in the default model.
- estrone 3-sulfate + H2O => estrone + H+ + sulfate in the cytosol. MAR02038 (EC 3.1.6.1, 3.1.6.2), encoded by ARSD or STS or ARSL.
- estrone + H+ + NADPH + O2 => 4-hydroxyestrone + H2O + NADP+ in the cytosol. MAR02049 (EC 1.14.13.67), encoded by CYP3A4. PMID 9380738, 1449532, 9380738, 9380738, 9380738, 1449532, 1449532, 1449532.
- 4-hydroxyestrone + SAM <=> 4-methoxyestrone + H+ + SAH in the cytosol. MAR02052 (EC 2.1.1.6), encoded by COMT or LRRC51 or TOMT. PMID 9380738, 11559542, 11559542, 11559542, 9380738, 11559542, 9380738, 9380738.
- 4-hydroxyestrone + H+ + H2O2 <=> estrone-3,4-semiquinone + 2 H2O in the cytosol. MAR02076 (EC 1.11.1.7, 1.11.1.8, 1.11.2.2), encoded by MPO or TPO or PRDX6 or EPX or LPO.
- estrone-3,4-semiquinone + O2 => estrone-3,4-quinone + H+ + O2- in the cytosol. MAR02079, no gene assigned. PMID 9380738, 9380738, 9380738.
- 4-hydroxyestrone-2-S-glutathione <=> estrone-3,4-quinone + GSH in the cytosol. MAR02083 (EC 2.5.1.18), encoded by MGST1 or GSTO2 or GSTP1 or MGST2 or GSTT2 or GSTZ1 or GSTT2B or GSTM1 or GSTM5 or GSTM3 or MGST3 or GSTO1 or HPGDS or GSTM4 or GSTA4 or GSTA3 or GSTA5 or GSTK1 or GSTM2 or GSTA1 or GSTA2. PMID 9380738, 12119004, 12119004, 12119004, 9380738, 12119004, 9380738, 9380738.
- 2-hydroxyestrone-1-S-glutathione <=> estrone-2,3-quinone + GSH in the cytosol. MAR02068 (EC 2.5.1.18), encoded by MGST1 or GSTO2 or GSTP1 or MGST2 or GSTT2 or GSTZ1 or GSTT2B or GSTM1 or GSTM5 or GSTM3 or MGST3 or GSTO1 or HPGDS or GSTM4 or GSTA4 or GSTA3 or GSTA5 or GSTK1 or GSTM2 or GSTA1 or GSTA2. PMID 9380738, 12119004, 12119004, 12119004, 12119004, 9380738, 9380738, 9380738.
- 2-hydroxyestrone-4-S-glutathione <=> estrone-2,3-quinone + GSH in the cytosol. MAR02072 (EC 2.5.1.18), encoded by MGST1 or GSTO2 or GSTP1 or MGST2 or GSTT2 or GSTZ1 or GSTT2B or GSTM1 or GSTM5 or GSTM3 or MGST3 or GSTO1 or HPGDS or GSTM4 or GSTA4 or GSTA3 or GSTA5 or GSTK1 or GSTM2 or GSTA1 or GSTA2. PMID 9380738.
- 17beta-estradiol-3,4-quinone + GSH <=> 4-hydroxy-17beta-estradiol-2-S-glutathione in the cytosol. MAR02095 (EC 2.5.1.18), encoded by MGST1 or GSTO2 or GSTP1 or MGST2 or GSTT2 or GSTZ1 or GSTT2B or GSTM1 or GSTM5 or GSTM3 or MGST3 or GSTO1 or HPGDS or GSTM4 or GSTA4 or GSTA3 or GSTA5 or GSTK1 or GSTM2 or GSTA1 or GSTA2. PMID 12119004, 9380738, 9380738, 12119004, 9380738, 12119004, 9380738, 12119004.
- 17beta-estradiol-2,3-quinone + GSH <=> 2-hydroxy-17beta-estradiol-4-S-glutathione in the cytosol. MAR02106 (EC 2.5.1.18), encoded by MGST1 or GSTO2 or GSTP1 or MGST2 or GSTT2 or GSTZ1 or GSTT2B or GSTM1 or GSTM5 or GSTM3 or MGST3 or GSTO1 or HPGDS or GSTM4 or GSTA4 or GSTA3 or GSTA5 or GSTK1 or GSTM2 or GSTA1 or GSTA2. PMID 9705753.
- 17beta-estradiol-2,3-quinone + GSH <=> 2-hydroxy-17beta-estradiol-1-S-glutathione in the cytosol. MAR02110 (EC 2.5.1.18), encoded by MGST1 or GSTO2 or GSTP1 or MGST2 or GSTT2 or GSTZ1 or GSTT2B or GSTM1 or GSTM5 or GSTM3 or MGST3 or GSTO1 or HPGDS or GSTM4 or GSTA4 or GSTA3 or GSTA5 or GSTK1 or GSTM2 or GSTA1 or GSTA2. PMID 9380738.
- estrone + H+ + NADPH + O2 => 16alpha-hydroxyestrone + H2O + NADP+ in the cytosol. MAR02053 (EC 1.14.14.1), encoded by CYP3A43 or CYP2D6 or CYP3A5 or CYP2C18 or CYP2E1 or CYP2J2 or CYP19A1 or CYP1B1 or CYP2C9 or CYP2C8 or CYP1A1 or CYP1A2 or CYP4B1 or CYP2U1 or CYP3A4 or CYP3A7 or CYP2C19 or CYP2S1 or CYP4F11 or CYP4Z1 or CYP4F12 or CYP4X1 or CYP4F8 or CYP2B6 or CYP2F1 or CYP2A13 or CYP2A7 or CYP2A6. PMID 12038704, 10337002. Closed in the default model.
- estrone + H+ + NADPH + O2 => 2-hydroxyestrone + H2O + NADP+ in the cytosol. MAR02055 (EC 1.14.13.67), encoded by CYP3A4. PMID 9380738, 1449532, 9380738, 1449532, 9380738, 1449532, 9380738, 1449532.
- 2-hydroxyestrone + SAM <=> 2-methoxyestrone + H+ + SAH in the cytosol. MAR02058 (EC 2.1.1.6), encoded by COMT or LRRC51 or TOMT. PMID 11559542, 9380738, 11559542, 9380738, 9380738, 11559542, 11559542, 9380738.
- 2-hydroxy-3-methoxyestrone + H+ + SAH <=> 2-hydroxyestrone + SAM in the cytosol. MAR02060 (EC 2.1.1.6), encoded by COMT or LRRC51 or TOMT. PMID 9380738, 9380738, 11559542, 11559542, 9380738, 9380738, 11559542, 11559542.
- 2-hydroxyestrone + H+ + H2O2 <=> estrone-2,3-semiquinone + 2 H2O in the cytosol. MAR02061 (EC 1.11.1.7, 1.11.1.8, 1.11.2.2), encoded by MPO or TPO or PRDX6 or EPX or LPO.
- estrone-2,3-semiquinone + O2 => estrone-2,3-quinone + H+ + O2- in the cytosol. MAR02064, no gene assigned. PMID 9380738, 9380738, 9380738.
- estradiol-17beta + H+ + NADPH + O2 => 2-hydroxyestradiol-17beta + H2O + NADP+ in the endoplasmic reticulum. MAR02043 (EC 1.14.14.1), encoded by CYP3A43 or CYP2D6 or CYP3A5 or CYP2C18 or CYP2E1 or CYP2J2 or CYP19A1 or CYP1B1 or CYP2C9 or CYP2C8 or CYP1A1 or CYP1A2 or CYP4B1 or CYP2U1 or CYP3A4 or CYP3A7 or CYP2C19 or CYP2S1 or CYP4F11 or CYP4Z1 or CYP4F12 or CYP4X1 or CYP4F8 or CYP2B6 or CYP2F1 or CYP2A13 or CYP2A7 or CYP2A6. PMID 9380738.
- estradiol-17beta + H+ + NADPH + O2 => 4-hydroxy-17beta-estradiol + H2O + NADP+ in the endoplasmic reticulum. MAR02047 (EC 1.14.13.67), encoded by CYP3A4. PMID 1449532, 9380738, 9380738, 1449532, 1449532, 9380738, 9380738, 1449532. Closed in the default model.
- estrone + H+ + NADPH + O2 => 4-hydroxyestrone + H2O + NADP+ in the endoplasmic reticulum. MAR02051 (EC 1.14.13.67), encoded by CYP3A4. PMID 9380738, 1449532, 9380738, 9380738, 9380738, 1449532, 1449532, 1449532.
- 4-hydroxyestrone + H+ + H2O2 <=> estrone-3,4-semiquinone + 2 H2O in the endoplasmic reticulum. MAR02078 (EC 1.11.1.7, 1.11.1.8, 1.11.2.2), encoded by MPO or TPO or PRDX6 or EPX or LPO.
- estrone + H+ + NADPH + O2 => 16alpha-hydroxyestrone + H2O + NADP+ in the endoplasmic reticulum. MAR02054 (EC 1.14.14.1), encoded by CYP3A43 or CYP2D6 or CYP3A5 or CYP2C18 or CYP2E1 or CYP2J2 or CYP19A1 or CYP1B1 or CYP2C9 or CYP2C8 or CYP1A1 or CYP1A2 or CYP4B1 or CYP2U1 or CYP3A4 or CYP3A7 or CYP2C19 or CYP2S1 or CYP4F11 or CYP4Z1 or CYP4F12 or CYP4X1 or CYP4F8 or CYP2B6 or CYP2F1 or CYP2A13 or CYP2A7 or CYP2A6. PMID 12038704, 10337002.
- estrone + H+ + NADPH + O2 => 2-hydroxyestrone + H2O + NADP+ in the endoplasmic reticulum. MAR02057 (EC 1.14.13.67), encoded by CYP3A4. PMID 9380738, 1449532, 9380738, 1449532, 9380738, 1449532, 9380738, 1449532.
- 2-hydroxyestrone + SAM <=> 2-methoxyestrone + H+ + SAH in the endoplasmic reticulum. MAR02059 (EC 2.1.1.6), encoded by COMT or LRRC51 or TOMT. PMID 11559542, 9380738, 11559542, 9380738, 9380738, 11559542, 11559542, 9380738.
- 2-hydroxyestrone + H+ + H2O2 <=> estrone-2,3-semiquinone + 2 H2O in the endoplasmic reticulum. MAR02063 (EC 1.11.1.7, 1.11.1.8, 1.11.2.2), encoded by MPO or TPO or PRDX6 or EPX or LPO.
- 2-hydroxyestrone-1-S-glutathione <=> estrone-2,3-quinone + GSH in the mitochondria. MAR02069 (EC 2.5.1.18), encoded by MGST1 or GSTO2 or GSTP1 or MGST2 or GSTT2 or GSTZ1 or GSTT2B or GSTM1 or GSTM5 or GSTM3 or MGST3 or GSTO1 or HPGDS or GSTM4 or GSTA4 or GSTA3 or GSTA5 or GSTK1 or GSTM2 or GSTA1 or GSTA2. PMID 9380738, 12119004, 12119004, 12119004, 12119004, 9380738, 9380738, 9380738.
- 2-hydroxyestrone-4-S-glutathione <=> estrone-2,3-quinone + GSH in the mitochondria. MAR02073 (EC 2.5.1.18), encoded by MGST1 or GSTO2 or GSTP1 or MGST2 or GSTT2 or GSTZ1 or GSTT2B or GSTM1 or GSTM5 or GSTM3 or MGST3 or GSTO1 or HPGDS or GSTM4 or GSTA4 or GSTA3 or GSTA5 or GSTK1 or GSTM2 or GSTA1 or GSTA2. PMID 9380738.
- 4-hydroxyestrone-2-S-glutathione <=> estrone-3,4-quinone + GSH in the mitochondria. MAR02084 (EC 2.5.1.18), encoded by MGST1 or GSTO2 or GSTP1 or MGST2 or GSTT2 or GSTZ1 or GSTT2B or GSTM1 or GSTM5 or GSTM3 or MGST3 or GSTO1 or HPGDS or GSTM4 or GSTA4 or GSTA3 or GSTA5 or GSTK1 or GSTM2 or GSTA1 or GSTA2. PMID 9380738, 12119004, 12119004, 12119004, 9380738, 12119004, 9380738, 9380738.
- 17beta-estradiol-3,4-quinone + GSH <=> 4-hydroxy-17beta-estradiol-2-S-glutathione in the mitochondria. MAR02096 (EC 2.5.1.18), encoded by MGST1 or GSTO2 or GSTP1 or MGST2 or GSTT2 or GSTZ1 or GSTT2B or GSTM1 or GSTM5 or GSTM3 or MGST3 or GSTO1 or HPGDS or GSTM4 or GSTA4 or GSTA3 or GSTA5 or GSTK1 or GSTM2 or GSTA1 or GSTA2. PMID 12119004, 9380738, 9380738, 12119004, 9380738, 12119004, 9380738, 12119004.
- 17beta-estradiol-2,3-quinone + GSH <=> 2-hydroxy-17beta-estradiol-4-S-glutathione in the mitochondria. MAR02107 (EC 2.5.1.18), encoded by MGST1 or GSTO2 or GSTP1 or MGST2 or GSTT2 or GSTZ1 or GSTT2B or GSTM1 or GSTM5 or GSTM3 or MGST3 or GSTO1 or HPGDS or GSTM4 or GSTA4 or GSTA3 or GSTA5 or GSTK1 or GSTM2 or GSTA1 or GSTA2. PMID 9705753.
- 17beta-estradiol-2,3-quinone + GSH <=> 2-hydroxy-17beta-estradiol-1-S-glutathione in the mitochondria. MAR02111 (EC 2.5.1.18), encoded by MGST1 or GSTO2 or GSTP1 or MGST2 or GSTT2 or GSTZ1 or GSTT2B or GSTM1 or GSTM5 or GSTM3 or MGST3 or GSTO1 or HPGDS or GSTM4 or GSTA4 or GSTA3 or GSTA5 or GSTK1 or GSTM2 or GSTA1 or GSTA2. PMID 9380738.
- 2-hydroxyestrone-1-S-glutathione <=> estrone-2,3-quinone + GSH in the endoplasmic reticulum. MAR02070 (EC 2.5.1.18), encoded by MGST1 or GSTO2 or GSTP1 or MGST2 or GSTT2 or GSTZ1 or GSTT2B or GSTM1 or GSTM5 or GSTM3 or MGST3 or GSTO1 or HPGDS or GSTM4 or GSTA4 or GSTA3 or GSTA5 or GSTK1 or GSTM2 or GSTA1 or GSTA2. PMID 9380738, 12119004, 12119004, 12119004, 12119004, 9380738, 9380738, 9380738.
- 2-hydroxyestrone-4-S-glutathione <=> estrone-2,3-quinone + GSH in the endoplasmic reticulum. MAR02074 (EC 2.5.1.18), encoded by MGST1 or GSTO2 or GSTP1 or MGST2 or GSTT2 or GSTZ1 or GSTT2B or GSTM1 or GSTM5 or GSTM3 or MGST3 or GSTO1 or HPGDS or GSTM4 or GSTA4 or GSTA3 or GSTA5 or GSTK1 or GSTM2 or GSTA1 or GSTA2. PMID 9380738.
- 4-hydroxyestrone-2-S-glutathione <=> estrone-3,4-quinone + GSH in the endoplasmic reticulum. MAR02085 (EC 2.5.1.18), encoded by MGST1 or GSTO2 or GSTP1 or MGST2 or GSTT2 or GSTZ1 or GSTT2B or GSTM1 or GSTM5 or GSTM3 or MGST3 or GSTO1 or HPGDS or GSTM4 or GSTA4 or GSTA3 or GSTA5 or GSTK1 or GSTM2 or GSTA1 or GSTA2. PMID 9380738, 12119004, 12119004, 12119004, 9380738, 12119004, 9380738, 9380738.
- 17beta-estradiol-3,4-quinone + GSH <=> 4-hydroxy-17beta-estradiol-2-S-glutathione in the endoplasmic reticulum. MAR02097 (EC 2.5.1.18), encoded by MGST1 or GSTO2 or GSTP1 or MGST2 or GSTT2 or GSTZ1 or GSTT2B or GSTM1 or GSTM5 or GSTM3 or MGST3 or GSTO1 or HPGDS or GSTM4 or GSTA4 or GSTA3 or GSTA5 or GSTK1 or GSTM2 or GSTA1 or GSTA2. PMID 12119004, 9380738, 9380738, 12119004, 9380738, 12119004, 9380738, 12119004.
- 17beta-estradiol-2,3-quinone + GSH <=> 2-hydroxy-17beta-estradiol-4-S-glutathione in the endoplasmic reticulum. MAR02108 (EC 2.5.1.18), encoded by MGST1 or GSTO2 or GSTP1 or MGST2 or GSTT2 or GSTZ1 or GSTT2B or GSTM1 or GSTM5 or GSTM3 or MGST3 or GSTO1 or HPGDS or GSTM4 or GSTA4 or GSTA3 or GSTA5 or GSTK1 or GSTM2 or GSTA1 or GSTA2. PMID 9705753.
- 17beta-estradiol-2,3-quinone + GSH <=> 2-hydroxy-17beta-estradiol-1-S-glutathione in the endoplasmic reticulum. MAR02112 (EC 2.5.1.18), encoded by MGST1 or GSTO2 or GSTP1 or MGST2 or GSTT2 or GSTZ1 or GSTT2B or GSTM1 or GSTM5 or GSTM3 or MGST3 or GSTO1 or HPGDS or GSTM4 or GSTA4 or GSTA3 or GSTA5 or GSTK1 or GSTM2 or GSTA1 or GSTA2. PMID 9380738.
- 2-hydroxyestrone-1-S-glutathione <=> estrone-2,3-quinone + GSH in the peroxisome. MAR02071 (EC 2.5.1.18), encoded by MGST1 or GSTO2 or GSTP1 or MGST2 or GSTT2 or GSTZ1 or GSTT2B or GSTM1 or GSTM5 or GSTM3 or MGST3 or GSTO1 or HPGDS or GSTM4 or GSTA4 or GSTA3 or GSTA5 or GSTK1 or GSTM2 or GSTA1 or GSTA2. PMID 9380738, 12119004, 12119004, 12119004, 12119004, 9380738, 9380738, 9380738.
- 2-hydroxyestrone-4-S-glutathione <=> estrone-2,3-quinone + GSH in the peroxisome. MAR02075 (EC 2.5.1.18), encoded by MGST1 or GSTO2 or GSTP1 or MGST2 or GSTT2 or GSTZ1 or GSTT2B or GSTM1 or GSTM5 or GSTM3 or MGST3 or GSTO1 or HPGDS or GSTM4 or GSTA4 or GSTA3 or GSTA5 or GSTK1 or GSTM2 or GSTA1 or GSTA2. PMID 9380738.
- 4-hydroxyestrone-2-S-glutathione <=> estrone-3,4-quinone + GSH in the peroxisome. MAR02086 (EC 2.5.1.18), encoded by MGST1 or GSTO2 or GSTP1 or MGST2 or GSTT2 or GSTZ1 or GSTT2B or GSTM1 or GSTM5 or GSTM3 or MGST3 or GSTO1 or HPGDS or GSTM4 or GSTA4 or GSTA3 or GSTA5 or GSTK1 or GSTM2 or GSTA1 or GSTA2. PMID 9380738, 12119004, 12119004, 12119004, 9380738, 12119004, 9380738, 9380738.
- 17beta-estradiol-3,4-quinone + GSH <=> 4-hydroxy-17beta-estradiol-2-S-glutathione in the peroxisome. MAR02098 (EC 2.5.1.18), encoded by MGST1 or GSTO2 or GSTP1 or MGST2 or GSTT2 or GSTZ1 or GSTT2B or GSTM1 or GSTM5 or GSTM3 or MGST3 or GSTO1 or HPGDS or GSTM4 or GSTA4 or GSTA3 or GSTA5 or GSTK1 or GSTM2 or GSTA1 or GSTA2. PMID 12119004, 9380738, 9380738, 12119004, 9380738, 12119004, 9380738, 12119004.
- 17beta-estradiol-2,3-quinone + GSH <=> 2-hydroxy-17beta-estradiol-4-S-glutathione in the peroxisome. MAR02109 (EC 2.5.1.18), encoded by MGST1 or GSTO2 or GSTP1 or MGST2 or GSTT2 or GSTZ1 or GSTT2B or GSTM1 or GSTM5 or GSTM3 or MGST3 or GSTO1 or HPGDS or GSTM4 or GSTA4 or GSTA3 or GSTA5 or GSTK1 or GSTM2 or GSTA1 or GSTA2. PMID 9705753.
- 17beta-estradiol-2,3-quinone + GSH <=> 2-hydroxy-17beta-estradiol-1-S-glutathione in the peroxisome. MAR02113 (EC 2.5.1.18), encoded by MGST1 or GSTO2 or GSTP1 or MGST2 or GSTT2 or GSTZ1 or GSTT2B or GSTM1 or GSTM5 or GSTM3 or MGST3 or GSTO1 or HPGDS or GSTM4 or GSTA4 or GSTA3 or GSTA5 or GSTK1 or GSTM2 or GSTA1 or GSTA2. PMID 9380738.
- 17beta-estradiol-3,4-semiquinone + 2 H2O <=> 4-hydroxy-17beta-estradiol + H2O2 in the lysosome. MAR02089 (EC 1.11.1.7, 1.11.1.8, 1.11.2.2), encoded by MPO or TPO or PRDX6 or EPX or LPO.
- 17beta-estradiol-3,4-semiquinone + O2 => 17beta-estradiol-3,4-quinone + O2- in the cytosol. MAR02091, no gene assigned. PMID 9380738, 9380738, 9380738.
- 17beta-estradiol-2,3-semiquinone + 2 H2O <=> 2-hydroxyestradiol-17beta + H+ + H2O2 in the lysosome. MAR02100 (EC 1.11.1.7, 1.11.1.8, 1.11.2.2), encoded by MPO or TPO or PRDX6 or EPX or LPO.
- 17beta-estradiol-2,3-semiquinone + O2 => 17beta-estradiol-2,3-quinone + H+ + O2- in the cytosol. MAR02102, no gene assigned. PMID 9380738, 9380738, 9380738.

Subsystem: Estrogen metabolism